Reactions with no subsystem in Gardnerella vaginalis
Subsystem of 2702.465 (emmamglass/bacterialvaginosis_interactions), a genome-scale metabolic model of Gardnerella vaginalis. It holds 108 reactions and 26 genes.
Gene identifiers with a prefix, such as lagg:B0E33_10030, appear to be sequence matches in KEGG and can belong to other species.

reaction | equation | compartment | EC | gene rule | PMID
rxn06522_c: Monocarboxylic acid amide amidohydrolase | Monocarboxylic acid amide + H2O <-> Carboxylic acid + NH3 | cytosol | 3.5.1.4 | lagg:B0E33_10030 | -
rxn06485_c: tRNA-guanine:queuine tRNA-ribosyltransferase | Base Q + tRNA guanine <-> tRNA queuine + Guanine | cytosol | 2.4.2.29 | gvh:HMPREF9231_0066 | -
rxn02875_c: N-Acetylmuramoyl-Ala amidohydrolase | N-Acetylmuramoyl-Ala + H2O <-> N-Acetyl-D-muramoate + L-Alanine | cytosol | 3.5.1.28 | aur:HMPREF9243_1865 or cth:Cthe_0605 or lbh:Lbuc_2119 | -
rxn30247_c: aminopeptidase (met-ala) | L-met-L-ala + H2O <-> L-Alanine + L-Methionine | cytosol | - | - | -
rxn30241_c: aminopeptidase (ala-gln) | L-ala-L-gln + H2O <-> L-Alanine + L-Glutamine | cytosol | - | - | -
rxn30240_c: aminopeptidase (ala-leu) | L-ala-L-leu + H2O <-> L-Leucine + L-Alanine | cytosol | - | - | -
protein_rxn: Protein biosynthesis | 0.05 L-Histidine + 0.5 L-Alanine + 0.25 L-Arginine + 0.5 L-Asparagine + 0.5 L-Aspartate + 0.05 L-Cysteine + 0.25 L-Glutamine + 0.5 L-Glutamate + 0.5 Glycine + 0.5 L-Isoleucine + 0.5 L-Leucine + 0.5 L-Lysine + 0.25 L-Methionine + 0.5 L-Phenylalanine + 0.25 L-Proline + 0.5 L-Serine + 0.5 L-Threonine + 0.05 L-Tryptophan + 0.25 L-Tyrosine + 0.5 L-Valine + H2O + 20 ATP -> Protein biosynthesis + 20 ADP + 20 Phosphate | cytosol | - | - | -
biomass_GmPos: Biomass Reaction | 0.4 Protein biosynthesis + 0.15 RNA transcription + 0.05 DNA replication + 0.05 Lipid + 0.2 Cell Wall polymer + 0.2 Cofactor Pool + 20 H2O + 20 ATP -> Biomass + 20 ADP + 20 Phosphate | cytosol | - | - | -
rxn30239_c: aminopeptidase (ala-his) | L-ala-L-his + H2O <-> L-Alanine + L-Histidine | cytosol | - | - | -
rxn03372_c: ATP:adenylylsulfate 3'-phosphotransferase | Adenylylselenate + ATP <-> 3'-Phosphoadenylylselenate + ADP + H+ | cytosol | 2.7.1.25 | gak:X907_0578 or rpd:RPD_1153 | -
rxn11637_c: rxn11637 | NADPH + 3'-Phosphoadenylylselenate <-> NADP + Adenosine 3-5-bisphosphate + H+ + Selenite | cytosol | - | - | -
rxn32810_c: 3'(2'),5'-BISPHOSPHATE-NUCLEOTIDASE-RXN | Adenosine 3-5-bisphosphate + H2O -> Phosphate + AMP | cytosol | 3.1.3.7 | dal:Dalk_2742 | -
rxn06418_c: Hydrogen selenide:NADP+ oxidoreductase | 3 H2O + 3 NADPH + Selenide <-> 3 NADP + 10 H+ + Selenite | cytosol | 1.8.1.2 | - | -
rxn29965_c: B-Galactosidase | D-Glucose + Galactose -> LACT + H2O | cytosol | 3.2.1.108, 3.2.1.23 | bbp:BBPR_0482 or alus:STSP2_02529 or stv:V470_03170 or lrs:PX52LOC_03356 | -
rxn26310_c: Pled | 2 GTP <-> cdiGMP + 2 PPi + 2 H+ | cytosol | 2.7.7.65 | pcay:FRD00_28285 or bmx:BMS_2753 or mbu:Mbur_1899 | -
rxn04051_c: precorrin-6Y C5,15-methyltransferase (decarboxylating) | Cobalt-precorrin 6B + 2 S-Adenosyl-L-methionine <-> Cobalt-precorrin 8 + CO2 + 2 S-Adenosyl-homocysteine + H+ | cytosol | 2.1.1.132 | lsg:lse_1075 | -
rxn33241_c: O3-Acetyl-L-serine acetate-lyase (adding hydrogen sulfide) | H2S2O3 + O-Acetyl-L-serine + trdrd <-> Acetate + Sulfite + H+ + L-Cysteine + trdox | cytosol | 2.5.1.47, 2.5.1.49 | pfla:Pflav_073950 | -
rxn00265_c: Citrate Oxaloacetate-Lyase (Forming Acetate From The Pro-S Carboxymethyl Group Of Citrate) | Citrate <-> Acetate + Oxaloacetate | cytosol | 4.1.3.6 | - | -
rxn05256_c: Amp,Sulfite:Thioredoxin-Disulfide Oxidoreductase(Adenosine-5'-Phosphosulfate-Forming) | APS + trdrd <-> AMP + H+ + Sulfite + trdox | cytosol | 1.8.4.10 | - | -
rxn31408_c: Hydrogen Sulfide Nadp Oxidoreductase | 3 H2O + NADP + H2S <-> NADPH + 5 H+ + Sulfite | cytosol | - | - | -
rxn33497_c: Fructokinase | ATP + D-Fructose <-> D-fructose-6-phosphate + ADP + H+ | cytosol | 2.7.1.1, 2.7.1.4 | gvh:HMPREF9231_0350 | -
rxn31228_c: Alpha-Amylase, Amy3, Putative / 1,4-Alpha-D-Glucan Glucanohydrolase, Putative | Starch <-> Dextrin | cytosol | 3.2.1.1 | gvg:HMPREF0421_20243 or gva:HMPREF0424_0609 | -
rxn16221_c: CTP:tRNA cytidylyltransferase | tRNA with a 3' cytidine + CTP <-> tRNA with a 3' CC + PPi + H+ | cytosol | 2.7.7.72 | chu:CHU_2535 | -
rxn16223_c: ATP:tRNA adenylyltransferase | tRNA with a 3' CC + ATP <-> tRNA with a 3' CCA end + PPi + H+ | cytosol | 2.7.7.72 | chu:CHU_2535 | -
rxn21936_c: Os03g0599800 protein | UDP-L-arabinofuranose <-> UDP-L-arabinose | cytosol | 5.4.99.30 | gva:HMPREF0424_1179 or agv:OJF2_40660 | -
rxn34708_c: biotin carboxylase | Holo-[carboxylase] + ATP + H2CO3 <-> Carboxybiotin-carboxyl-carrier protein + ADP + Phosphate + H+ | cytosol | 6.3.4.14 | gva:HMPREF0424_1199 | -
rxn31476_c: R05617_c | 14 Farnesylfarnesylgeraniol + 37 1-4-Dihydroxy-2-naphthoate <-> 47 2dmmq7 + 27 CO2 + 14 PPi + 135 H+ | cytosol | - | gva:HMPREF0424_0615 | -
rxn39069_c: Decaprenyl diphosphate synthase | 7 Isopentenyldiphosphate + Farnesyldiphosphate <-> (E,E,E,E,E,E,E,Z,Z) Decaprenyl diphosphate + 7 PPi + 7 H+ | cytosol | - | - | -
rxn30323_c: undecaprenyl-diphosphate synthase | (E,E,E,E,E,E,E,Z,Z) Decaprenyl diphosphate + Isopentenyldiphosphate <-> PPi + H+ + Bactoprenyl diphosphate | cytosol | - | - | -
rxn18910_c: Sodium Pump | H2O [extracellular] + 2 K+ [extracellular] + 3 Na+ [extracellular] + ATP [cytosol] <-> 2 K+ [cytosol] + 3 Na+ [cytosol] + ADP [cytosol] + Phosphate [cytosol] + H+ [cytosol] | several | 3.6.3.9, 7.2.2.l | - | -
rxn12854_c: 5',5'''-P-1,P-4-tetraphosphate phosphorylase | ADP + GTP + H+ <-> H2O + Phosphate + AppppA | cytosol | - | - | -
rxn12681_c: Vanillin: NAD oxidoreductase (34dhbald) | Protocatechualdehyde + H2O + NAD <-> Protocatechuate + NADH + 2 H+ | cytosol | 1.2.1.67 | - | -
rxn00944_c: hexadecanal:NAD+ oxidoreductase (CoA-acylating) | Hexadecanal + NAD + CoA <-> Palmitoyl-CoA + NADH + H+ | cytosol | 1.2.1.42 | - | -
rxn10202_c: Glycerol-3-Phosphate: Acyl-Coa Acyltransferase (16:0) | H+ + Glycerol-3-phosphate + Palmitoyl-CoA <-> 1-hexadecanoyl-sn-glycerol 3-phosphate + CoA | cytosol | 2.3.1.15 | - | -
rxn09147_c: Phospholipase A2 (phosphatidate, n-C16:0) (periplasm) | 1,2-dihexadecanoyl-sn-glycerol 3-phosphate + H2O <-> H+ + Palmitate + 1-hexadecanoyl-sn-glycerol 3-phosphate | cytosol | 3.1.1.4 | - | -
rxn09140_c: Phospholipase A1 (phosphatidylglycerol, n-C16:0) (periplasm) | H2O + Phosphatidylglycerol dihexadecanoyl <-> 2-Acyl-sn-glycero-3-phosphoglycerol hexadecanoyl + H+ + Palmitate | cytosol | 3.1.1.32 | - | -
rxn08848_c: Lysophospholipase L2 (2-acylglycerophosphoglycerol, n-C16:0) | H2O + 2-Acyl-sn-glycero-3-phosphoglycerol hexadecanoyl <-> Glycerophosphoglycerol + H+ + Palmitate | cytosol | 3.1.1.5 | - | -
rxn08815_c: Lysophospholipase L1 (2-acylglycerophosphoglycerol, n-C18:0) (periplasm) | 1-Acyl-sn-glycero-3-phosphoglycerol octadecanoyl + H2O <-> H+ + ocdca + Glycerophosphoglycerol | cytosol | 3.1.1.5 | - | -
rxn09163_c: Phospholipase A2 (phosphatidylglycerol, n-C18:0) (periplasm) | H2O + Phosphatidylglycerol dioctadecanoyl <-> ocdca + 1-Acyl-sn-glycero-3-phosphoglycerol octadecanoyl + H+ | cytosol | 3.1.1.4 | - | -
rxn23024_c: Pyridoxal 5'-Phosphate Synthase (Glutamine Hydrolyzing) | NH3 + ribose-5-phosphate + Glyceraldehyde3-phosphate -> Pyridoxal phosphate + 4 H2O + Phosphate + H+ | cytosol | 4.3.3.6 | - | -
rxn30070_c: UDP-sugar hydrolase | UDP-2,3-bis(3-hydroxytetradecanoyl)glucosamine + H2O <-> 2,3-Bis(3-hydroxytetradecanoyl)-beta-D-glucosaminyl 1-phosphate + H+ + UMP | cytosol | - | - | -
rxn30036_c: Lipid A disaccaride synthase | 2,3-Bis(3-hydroxytetradecanoyl)-beta-D-glucosaminyl 1-phosphate + UDP-2,3-bis(3-hydroxytetradecanoyl)glucosamine <-> UDP + H+ + Lipid A disaccharide | cytosol | 2.4.1.182 | - | -
rxn34053_c: Methenyltetrahydrofolate cyclohydrolase | H2O + 5-Methyltetrahydrofolate -> 4 H+ + 10-Formyltetrahydrofolate | cytosol | 3.5.4.9 | - | -
rxn10280_c: palmitoyl-UDP-glucosyltransferase (monoglucosyl) | 1,2-Diacyl-sn-glycerol dihexadecanoyl + UDP-glucose <-> UDP + Monoglucosyl-1,2 dipalmitoylglycerol | cytosol | - | - | -
rxn10271_c: palmitoyl-UDP-glucosyltransferase (diglucosyl) | Monoglucosyl-1,2 dipalmitoylglycerol + UDP-glucose <-> Diglucosyl-1,2 dipalmitoylglycerol + UDP | cytosol | - | - | -
lipid_rxn: Lipid composition | 0.005 Phosphatidylglycerophosphate ditetradecanoyl + 0.005 Phosphatidylglycerol dioctadecanoyl + 0.005 Phosphatidylglycerophosphate dihexadecanoyl + 0.005 Diglucosyl-1,2 dipalmitoylglycerol + 0.005 Diglucosyl-1,2 dimyristoylglycerol + 0.005 Monoglucosyl-1,2 dipalmitoylglycerol + 0.005 Monoglucosyl-1,2 dimyristoylglycerol -> Lipid | cytosol | - | - | -
rxn09446_c: fatty-acid--CoA ligase (n-C24:0), peroxisomal | ATP + CoA + tetracosanoate -> Lignoceroyl-CoA + PPi + AMP + H+ | cytosol | - | - | -
rxn09463_c: fatty acid oxidation (tetradecansoyl-CoA), peroxisomal | 3 H2O + 3 NAD + 3 O2 + 3 CoA + Lignoceroyl-CoA <-> 3 NADH + 3 Acetyl-CoA + 3 H2O2 + 3 H+ + strcoa | cytosol | - | - | -
cofactor_rxn: Cofactor Pool | 0.005 PAN + 0.005 ABEE + 0.005 Mn2+ + 0.005 Ca2+ + 0.005 Fe2+ + 0.005 Cl- + 0.005 BIOT + 0.005 Pyridoxol + 0.005 Folate + 0.005 Nicotinamide + 0.005 Riboflavin + 0.005 Thiamin + 0.005 Co2+ + 0.005 Mg + 0.005 Na+ + 0.005 K+ + 0.005 Acetyl-CoA + 0.0005 CoA + 0.0005 FAD + 0.005 NAD + 0.005 NADH + 0.005 NADP + 0.005 NADPH + 0.005 ATP + 0.005 ADP + 0.5 Phosphate + 0.005 PPi + 0.005 GTP + 0.005 GDP -> Cofactor Pool | cytosol | - | - | -
rxn09471_c: Fatty acid oxidation (double bond on odd num. carbon), peroxisomal | 6 H2O + 6 NAD + 5 O2 + 6 CoA + Tetradecenoyl-CoA <-> 6 NADH + 7 Acetyl-CoA + 5 H2O2 + 7 H+ | cytosol | - | - | -
rxn13847_c: Threonine dehydrogenase | Acetyl-CoA + Glycine + H2 -> CoA + L-Threonine | cytosol | - | - | -
rxn12676_c: Enoyl-CoA hydratase/aldolase | H2O + 4-Coumaroyl-CoA <-> Acetyl-CoA + p-Hydroxybenzaldehyde | cytosol | - | - | -
rxn15721_c: R08125 | Fructoselysine 6-phosphate + H2O <-> L-Lysine + 6-O-phosphonato-alpha-D-glucopyranose | cytosol | 3.5.-.- | - | -
rxn11511_c: rxn11511 | H2O + Fructoselysine 6-phosphate <-> L-Lysine + D-glucose-6-phosphate | cytosol | 3.5.-.- | - | -
rxn35355_c: Glucose 6-Phosphate Dehydrogenase (G6P-A) | NADP + 6-O-phosphonato-alpha-D-glucopyranose <-> NADPH + H+ + 6-phospho-D-glucono-1-5-lactone | cytosol | 1.1.1.49 | gva:HMPREF0424_0185 | -
dna_rxn: DNA replication | TTP + dATP + 0.5 dCTP + 0.5 dGTP + 4 ATP + H2O -> DNA replication + 4 ADP + 4 Phosphate + PPi | cytosol | - | - | -
rxn28460_c: Protoporphyrinogen oxidase | 3 O2 + 6 H+ + ProtoporphyrinogenIX <-> 6 H2O + Protoporphyrin | cytosol | 1.3.3.4 | - | -
rxn13893_c: protoporphyrinogen oxidase anaerobic | ProtoporphyrinogenIX <-> 6 H+ + Protoporphyrin | cytosol | - | - | -
rxn09104_c: phosphatidylglycerol phosphate phosphatase (n-C16:0) | Phosphatidylglycerophosphate dihexadecanoyl + H2O <-> Phosphatidylglycerol dihexadecanoyl + Phosphate + H+ | cytosol | 3.1.3.27 | - | -
rxn31437_c: Nicotinate Nucleotide Pyrophosphate Phosphoribosyltransferase Carboxylating | 3 Quinolinate + H+ + 5 PRPP -> 6 PPi + 13 CO + 3 Nicotinate ribonucleotide | cytosol | - | - | -
rxn40643_c | 3 Reduced-flavodoxins + 4 O2 + 2 L-Arginine + 4 H+ <-> 2 Citrulline + 2 NO + 3 Oxidized-flavodoxins + 4 H2O | cytosol | 1.14.14.47 | - | -
rxn16597_c: Nitrite:Nitrite Oxidoreductase | 3 Nitrite <-> H2O + H+ + Nitrate + 2 NO | cytosol | 1.7.6.1 | - | -
rxn20769_c: Nitric Oxide,Nad(P)H:Oxygen Oxidoreductase | 2 O2 + 2 NO + NADH-P-OR-NOP <-> H+ + 2 Nitrate + NAD(P)+ | cytosol | 1.14.12.17 | - | -
peptidoglycan_rxn: Peptidoglycan synthesis | Undecaprenyl-diphospho-N-acetylmuramoyl-(N-acetylglucosamine)-L-alanyl-gamma-D-glutamyl-L-lysyl-D-alanyl-D-alanine + Undecaprenyl-diphospho-N-acetylmuramoyl--N-acetylglucosamine-L-ala-D-glu-meso-2-6-diaminopimeloyl-D-ala-D-ala + 4 ATP + H2O -> generic peptidoglycan (mass) + Bactoprenyl diphosphate + 0.5 D-Alanine + 4 ADP + 4 Phosphate | cytosol | - | - | -
rxn09359_c: UDP-N-acetylmuramoyl-L-alanyl-D-gamma-glutamyl-meso-2,6-diaminopimelate-D-alanine L,D-carboxypeptidase | UDP-N-acetylmuramoyl-L-alanyl-D-gamma-glutamyl-meso-2,6-diaminopimelate-D-alanine + H2O <-> D-Alanine + UDP-N-acetylmuramoyl-L-alanyl-D-gamma-glutamyl-meso-2-6-diaminopimelate | cytosol | - | - | -
rxn09358_c: UDP-N-acetylmuramate:L-alanyl-gamma-D-glutamyl-meso-diaminopimelate ligase | L-alanine-D-glutamate-meso-2,6-diaminoheptanedioate + ATP + UDP-MurNAc <-> ADP + Phosphate + H+ + UDP-N-acetylmuramoyl-L-alanyl-D-gamma-glutamyl-meso-2-6-diaminopimelate | cytosol | - | - | -
GmPos_cellwall: Gram positive cell wall biosynthesis | 0.05 Teichoic acid + 1.5 generic peptidoglycan (mass) -> Cell Wall polymer | cytosol | - | - | -
GmNeg_cellwall: Gram negative cell wall biosynthesis | 2 lipopolysaccharide (Ecoli) + 0.05 generic peptidoglycan (mass) -> Cell Wall polymer | cytosol | - | - | -
rxn08200_c: CDP-Diacylglycerol pyrophostatase (n-C14:0) | CDP-1,2-ditetradecanoylglycerol + H2O <-> 1,2-ditetradecanoyl-sn-glycerol 3-phosphate + CMP + H+ | cytosol | 3.6.1.26 | - | -
rxn08295_c: diacylglycerol kinase (n-C14:0) | ATP + 1,2-Diacyl-sn-glycerol ditetradecanoyl <-> ADP + 1,2-ditetradecanoyl-sn-glycerol 3-phosphate | cytosol | 2.7.1.107 | - | -
rxn08084_c: 1-tetradecanoyl-sn-glycerol 3-phosphate O-acyltransferase (n-C14:0) | 1-tetradecanoyl-sn-glycerol 3-phosphate + H+ + Myristoyl-ACP <-> 1,2-ditetradecanoyl-sn-glycerol 3-phosphate + ACP | cytosol | 2.3.1.51 | - | -
rxn08022_c: acyl-[acyl-carrier-protein] synthetase  (n-C8:0) | octanoate + ATP + ACP <-> PPi + AMP + H+ + Octanoyl-ACP | cytosol | 6.2.1.20, 6.2.1.47 | - | -
rxn08547_c: glycerol-3-phosphate acyltransferase (C14:0) | Glycerol-3-phosphate + Myristoyl-ACP <-> ACP + 1-tetradecanoyl-sn-glycerol 3-phosphate | cytosol | 2.3.1.15 | - | -
rxn10281_c: myristoyl-UDP-glucosyltransferase (monoglucosyl) | 1,2-Diacyl-sn-glycerol ditetradecanoyl + UDP-glucose <-> UDP + Monoglucosyl-1,2 dimyristoylglycerol | cytosol | - | - | -
rxn10272_c: myristoyl-UDP-glucosyltransferase (diglucosyl) | Monoglucosyl-1,2 dimyristoylglycerol + UDP-glucose <-> Diglucosyl-1,2 dimyristoylglycerol + UDP | cytosol | - | - | -
rxn12868_c: Biotin synthase | Dethiobiotin + H2O + ATP + 2 NAD + H2S -> 2 NADH + PPi + AMP + 3 H+ + BIOT | cytosol | - | - | -
rxn20819_c: RXN-10033 | NH3 + H+ + 5-Dehydroquinate -> 4 H2O + ABEE | cytosol | - | - | -
rxn09109_c: Phosphatidylglycerol synthase (n-C14:0) | Glycerol-3-phosphate + CDP-1,2-ditetradecanoylglycerol <-> CMP + Phosphatidylglycerophosphate ditetradecanoyl | cytosol | 2.7.8.5 | - | -
rxn08073_c: N-Acetyl-D-glucosamine(anhydrous)N-Acetylmuramyl-tripeptide amidase | N-Acetyl-D-glucosamine(anhydrous)N-Acetylmuramyl-tripeptide + H2O <-> N-Acetyl-D-glucosamine(anhydrous)N-Acetylmuramic acid + L-alanine-D-glutamate-meso-2,6-diaminoheptanedioate | cytosol | - | - | -
rxn08080_c: N-Acetyl-D-glucosamine(anhydrous)N-Acetylmuramyl beta -1,4-N-acetylglucosaminidase | N-Acetyl-D-glucosamine(anhydrous)N-Acetylmuramic acid + H2O <-> 1,6-anhydrous-N-Acetylmuramate + N-Acetyl-D-glucosamine | cytosol | - | - | -
rxn08136_c: 1,6-anhydrous-N-Acetylmuramate kinase | H2O + ATP + 1,6-anhydrous-N-Acetylmuramate <-> ADP + H+ + MurNAc 6-phosphate | cytosol | - | - | -
rxn30043_c: ornithine carbamoyltransferase | 2,5-Diaminopentanoate + Carbamoylphosphate -> Phosphate + H+ + Citrulline | cytosol | 2.1.3.3 | - | -
rxn30245_c: aminopeptidase (gly-asn) | gly-L-asn + H2O <-> L-Asparagine + Glycine | cytosol | - | - | -
rxn08133_c: aminopeptidase (pro-gly) | L-Prolinylglycine + H2O -> Glycine + 2 H+ + L-Proline | cytosol | 3.4.11.2 | - | -
rxn09360_c: UDP-N-acetylmuramate:L-alanyl-gamma-D-glutamyl-meso-diaminopimelate-D-alanine ligase | L-alanine-D-glutamate-meso-2,6-diaminoheptanedioate-D-alanine + ATP + UDP-MurNAc <-> UDP-N-acetylmuramoyl-L-alanyl-D-gamma-glutamyl-meso-2,6-diaminopimelate-D-alanine + ADP + Phosphate + H+ | cytosol | - | - | -
rxn00118_c: Uridine triphosphate:AMP phosphotransferase | AMP + UTP + H+ <-> ADP + UDP | cytosol | 2.7.4.10 | - | -
teichoicacid_rxn: Teichoic acid biosynthesis | N-Acetyl-beta-D-mannosaminyl-1,4-N-acetyl-D- glucosaminyldiphosphoundecaprenol + CDPglycerol -> CMP + Teichoic acid | cytosol | - | - | -
rxn21132_c: AcylCarrierProteinSynthase | H2O + CoA -> Adenosine 3-5-bisphosphate + 2 H+ + Phosphopantetheine | cytosol | - | - | -
rxn40478_c: pantetheine-4'-phosphate phosphohydrolase | H2O + Phosphopantetheine -> Pantetheine + Phosphate | cytosol | - | - | -
rna_rxn: RNA transcription | 0.5 CTP + 0.5 UTP + 2 ATP + 0.5 GTP + H2O -> RNA transcription + 2 ADP + 2 Phosphate + PPi | cytosol | - | - | -
rxn00339_c: L-Aspartate:ammonia ligase (ADP-forming) | ATP + NH3 + L-Aspartate -> L-Asparagine + ADP + Phosphate + H+ | cytosol | 6.3.1.4 | - | -
rxn30091_c: Ornithine Aminotransferase | 2-Oxoglutarate + 2,5-Diaminopentanoate <-> L-Glutamate + L-Glutamate5-semialdehyde | cytosol | - | - | -
rxn38908_c: Ornithine Ketoacid Aminotransferase | Ornithine + p-hydroxyphenylpyruvate <-> L-Tyrosine + L-Glutamate5-semialdehyde | cytosol | 2.6.1.13 | - | -
rxn11207_c: Aminotransferase | 3MOP + L-Tyrosine <-> L-Isoleucine + p-hydroxyphenylpyruvate | cytosol | - | - | -
rxn44864_c | L-Tyrosine <-> Phenol + Dehydroalanine | cytosol | - | - | -
rxn36497_c: Aldehyde Dehydrogenase [Nad(P)+] | NADH + octanoate -> H2O + NAD + 6 H+ + alpha-Tolualdehyde | cytosol | 1.2.1.3, 1.2.1.5 | - | -
rxn15568_c: Alpha-D-Glucose-1-Phosphate:Alpha-D-Glucose-1-Phosphate 4-Alpha-D-Glucosyltransferase | H2O + 2 Glucose-1-phosphate -> 2 Phosphate + Maltose | cytosol | 2.4.1.139 | - | -
rxn10088_c: Lipopolysaccharide synthesis (Ecoli) | 2 UDP-glucose + 4 H+ + 2 CDPethanolamine + 3 CMP-KDO + kdo2-lipid a + 3 ADP-L-glycero-D-manno-heptose <-> lipopolysaccharide (Ecoli) + 3 ADP + 2 UDP + 3 CMP + 2 CDP | cytosol | - | - | -
rxn15065_c: UTP:D-fructose-6-phosphate 1-phosphotransferase | UTP + 6-O-phosphonato-beta-D-fructofuranose <-> UDP + H+ + 1,6-di-O-phosphonato-beta-D-fructofuranose | cytosol | 2.7.1.11 | - | -
rxn34879_c: diacylglycerol kinase (n-C16:0) | ATP + 1,2-Diacyl-sn-glycerol dihexadecanoyl <-> ADP + 1,2-dihexadecanoyl-sn-glycerol 3-phosphate | cytosol | 2.7.1.107 | - | -
rxn05028_c: (E)-Octaprenyl-Diphosphate:Isopentenyl-Diphosphate Octaprenyltranstransferase | Isopentenyldiphosphate + Farnesylfarnesylgeraniol -> Solanesyl diphosphate + PPi + H+ | cytosol | 2.5.1.-, 2.5.1.84, 2.5.1.85 | - | -
rxn38904_c: OPPSYN-RXN | Solanesyl diphosphate + Isopentenyldiphosphate -> PPi + H+ + (2E,6E,10E,14E,18E,22E,26E,30E,34E)-3,7,11,15,19,23,27,31,35,39-decamethyltetraconta-2,6,10,14,18,22,26,30,34,38-decaen-1-yl diphosphate | cytosol | 2.5.1.- | - | -
rxn30322_c: undecaprenyl-diphosphate synthase | (2E,6E,10E,14E,18E,22E,26E,30E,34E)-3,7,11,15,19,23,27,31,35,39-decamethyltetraconta-2,6,10,14,18,22,26,30,34,38-decaen-1-yl diphosphate + Isopentenyldiphosphate -> PPi + H+ + Bactoprenyl diphosphate | cytosol | - | - | -
rxn31420_c: Malonyl Coa 4 Coumaroyl Coa Malonyltransferase Cyclizing | 38 H+ + 31 Malonyl-CoA + 27 4-Coumaroyl-CoA <-> 58 CoA + 21 CO2 + 21 Isosalipurpol | cytosol | - | - | -
rxn10580_c: nitrogenase | N2 + 8 ferredoxin (reduced) 2[4Fe-4S] + 32 H2O + 32 ATP <-> H2 + 8 ferredoxin (oxidized) 2[4Fe-4S] + 32 ADP + 32 Phosphate + 2 NH3 + 22 H+ | cytosol | - | - | -
rxn41598_c | 40 H2O + 40 ATP + N2 + 12 Reduced-ferredoxins <-> 40 ADP + 40 Phosphate + 2 NH3 + 26 H+ + 3 H2 + 12 Oxidized-ferredoxins | cytosol | 1.18.6.2 | - | -
rxn41785_c | NAD + 2 Formate + 2 Oxidized-ferredoxins <-> NADH + 2 CO2 + H+ + 2 Reduced-ferredoxins | cytosol | 1.17.1.11 | - | -
rxn10562_c: indolepyruvate ferredoxin oxidoreductase (phenylpyvurate) | CoA + Phenylpyruvate + 2 ferredoxin (oxidized) 2[4Fe-4S] <-> CO2 + H+ + Phenylacetyl-CoA + 2 ferredoxin (reduced) 2[4Fe-4S] | cytosol | - | - | -